Pentose phosphate pathway in an organism or community that the file does not name
Subsystem of M_xanthus_model_V5_5 (BondonMickael/M_xanthus-E_coli-Predation), a genome-scale metabolic model of an organism or community that the file does not name. It holds 15 reactions and 15 genes.
The model file names no subsystems; reactions are grouped by the subsystem or pathway that their identifiers have in BiGG, VMH, KEGG or MetaCyc, so a group may be only a fragment of its pathway.

- beta-D-Glucose + NAD ⇌ Gluconolactone + H+ + NADH in the cytosol. beta-D-Glucose:NAD+ 1-oxoreductase (EC 1.1.1.47, 1.1.1.118), encoded by MXAN_0040 and MXAN_6169.
- beta-D-Glucose + NADP ⇌ Gluconolactone + H+ + NADPH in the cytosol. beta-D-Glucose:NADP+ 1-oxoreductase (EC 1.1.1.47, 1.1.1.119), encoded by MXAN_0040 and MXAN_6169.
- D-Glucose + NADP ⇌ Gluconolactone + H+ + NADPH in the cytosol. D-glucose:NADP+ 1-oxidoreductase (EC 1.1.1.119, 1.1.1.360), encoded by MXAN_0040 and MXAN_6169.
- ATP + D-Ribose → ADP + H+ + ribose-5-phosphate in the cytosol. ATP:D-ribose 5-phosphotransferase (EC 2.7.1.15), encoded by MXAN_3720.
- ribose-5-phosphate ⇌ D-Ribulose5-phosphate in the cytosol. D-ribose-5-phosphate aldose-ketose-isomerase [c] (EC 5.3.1.6), encoded by MXAN_5489 or MXAN_4767 or MXAN_5489.
- D-Ribulose5-phosphate ⇌ D-Xylulose5-phosphate in the cytosol. D-Ribulose-5-phosphate 3-epimerase (EC 5.1.3.1), encoded by MXAN_6297.
- Glyceraldehyde3-phosphate + Sedoheptulose7-phosphate ⇌ ribose-5-phosphate + D-Xylulose5-phosphate in the cytosol. Sedoheptulose-7-phosphate:D-glyceraldehyde-3-phosphate glycolaldehyde transferase [c] (EC 2.2.1.1), encoded by MXAN_7358.
- ATP + ribose-5-phosphate ⇌ AMP + PRPP in the cytosol. ATP:D-ribose-5-phosphate diphosphotransferase [c] (EC 2.7.6.1), encoded by MXAN_5075 and MXAN_7156.
- 6-phospho-D-glucono-1-5-lactone + H2O → 6-Phospho-D-gluconate + H+ in the cytosol. 6-Phospho-D-glucono-1,5-lactone lactonohydrolase (EC 3.1.1.31), encoded by MXAN_0952 or MXAN_0952.
- 6-Phospho-D-gluconate + NADP → CO2 + NADPH + D-Ribulose5-phosphate in the cytosol. 6-Phospho-D-gluconate:NADP+ 2-oxidoreductase (decarboxylating) (EC 1.1.1.351, 1.1.1.44), encoded by MXAN_0951.
- deoxyribose-5-phosphate ⇌ Acetaldehyde + Glyceraldehyde3-phosphate in the cytosol. 2-deoxy-D-ribose-5-phosphate acetaldehyde-lyase (D-glyceraldehyde-3-phosphate-forming) [c] (EC 4.1.2.4), encoded by MXAN_5719.
- Glyceraldehyde3-phosphate + Sedoheptulose7-phosphate ⇌ D-Erythrose4-phosphate + D-fructose-6-phosphate in the cytosol. sedoheptulose-7-phosphate:D-glyceraldehyde-3-phosphate glyceronetransferase [c] (EC 2.2.1.2), encoded by MXAN_5922.
- deoxyribose-5-phosphate + ADP + H+ ⇌ ATP + Thyminose in the cytosol. Deoxyribokinase (EC 2.7.1.15), encoded by MXAN_3720.
- FAD + GLCN + H+ ⇌ 2-Dehydro-D-gluconate + FADH2 in the cytosol. D-Gluconate:(acceptor) 2-oxidoreductase (EC 1.1.99.3), encoded by MXAN_1341.
- ATP + GLCN → 6-Phospho-D-gluconate + ADP + H+ in the cytosol. ATP:D-Gluconate 6-phosphotransferase (EC 2.7.1.12), encoded by MXAN_0616.